One subsystem of UTI89 (PaulineGHG/aucomana), a genome-scale metabolic model of an organism or community that the file does not name: 5 reactions and 4 genes.

1. RXN0-5306
   α-L-rhamnopyranose -> β-L-rhamnopyranose  (cytosol)
   Genes: UTI89_C4484

2. L-rhamnose isomerase
   β-L-rhamnopyranose <-> keto-L-rhamnulose  (cytosol)
   Genes: UTI89_C4486

3. RXN-15356
   keto-L-rhamnulose -> L-rhamnulofuranose  (cytosol)

4. rhamnulokinase
   L-rhamnulofuranose + ATP -> H+ + L-rhamnulose 1-phosphate + ADP  (cytosol)
   Genes: UTI89_C4487

5. rhamnulose-1-phosphate aldolase
   L-rhamnulose 1-phosphate <-> (S)-lactaldehyde + glycerone phosphate  (cytosol)
   Genes: UTI89_C4485

Subsystem: L-rhamnose degradation I